A KEGG organism pathway
Organism: Myroides sp. JBRI-B21084 (Prokaryotes > Bacteria > Bacteroidota > Myroides) (part 2 of 2)
Genes are placed on KEGG's reference pathway by orthology. The organism may not use every step.

Further reactions
- Acetyl-CoA <=> Malonyl-CoA. ATP + Acetyl-CoA + HCO3- <=> ADP + Orthophosphate + Malonyl-CoA (R00742, EC 6.4.1.2). Catalysed by acetyl-CoA carboxylase, biotin carboxylase subunit: accC (P3875_08925), accC (P3875_10850); acetyl-CoA carboxylase carboxyl transferase subunit alpha: P3875_08180; acetyl-CoA carboxylase carboxyl transferase subunit beta: accD (P3875_00940); acetyl-CoA carboxylase biotin carboxyl carrier protein: accB (P3875_10855).
- Acetate <=> Acetyl-CoA. ATP + Acetate + CoA <=> AMP + Diphosphate + Acetyl-CoA (R00235, EC 6.2.1.1). Catalysed by acetyl-CoA synthetase: acs (P3875_08640).
- Propanoyl-CoA + Acetyl-CoA <=> 2-Methylacetoacetyl-CoA. Propanoyl-CoA + Acetyl-CoA <=> CoA + 2-Methylacetoacetyl-CoA (R00927, EC 2.3.1.16). Catalysed by acetyl-CoA acyltransferase: P3875_06320.
- Malonyl-CoA <=> Dodecanoyl-[acyl-carrier protein]. Malonyl-CoA + Acetyl-CoA <=> Dodecanoyl-[acyl-carrier protein] (R11671). Catalysed by 3-oxoacyl-[acyl-carrier protein] reductase: fabG (P3875_01445); [acyl-carrier-protein] S-malonyltransferase: fabD.
- 4-Hydroxybenzoyl-CoA <=> 4-Hydroxybenzoate. 4-Hydroxybenzoyl-CoA + H2O <=> 4-Hydroxybenzoate + CoA (R01301, EC 3.1.2.23). Catalysed by 4-hydroxybenzoyl-CoA thioesterase: P3875_08080.
- L-Aspartate <=> Oxaloacetate. L-Aspartate + 2-Oxoglutarate <=> Oxaloacetate + L-Glutamate (R00355, EC 2.6.1.1). Catalysed by aspartate aminotransferase: P3875_00340, P3875_06540.
- Oxaloacetate <=> Phosphoenolpyruvate. ATP + Oxaloacetate <=> ADP + Phosphoenolpyruvate + CO2 (R00341, EC 4.1.1.49). Catalysed by phosphoenolpyruvate carboxykinase (ATP): pckA (P3875_03030).
- Pyruvate <=> Phosphoenolpyruvate. ATP + Pyruvate <=> ADP + Phosphoenolpyruvate (R00200, EC 2.7.1.40). Catalysed by pyruvate kinase: pyk (P3875_10070).
- Pyruvate <=> Acetyl-CoA. Pyruvate + CoA + NAD+ <=> Acetyl-CoA + CO2 + NADH + H+ (R00209, EC 1.2.1.104). Catalysed by pyruvate dehydrogenase E1 component subunit alpha: pdhA (P3875_11295); pyruvate dehydrogenase E1 component subunit beta: P3875_05420; dihydrolipoyl dehydrogenase: lpdA; pyruvate dehydrogenase E2 component (dihydrolipoyllysine-residue acetyltransferase): P3875_11300.
- Sinapyl alcohol <=> Syringyl lignin (R03919, EC 1.11.1.21). Catalysed by catalase-peroxidase: katG (P3875_11665).
- L-Tyrosine <=> 3-(4-Hydroxyphenyl)pyruvate. L-Tyrosine + 2-Oxoglutarate <=> 3-(4-Hydroxyphenyl)pyruvate + L-Glutamate (R00734, EC 2.6.1.1). Catalysed by aspartate aminotransferase: P3875_00340, P3875_06540.
- Coniferyl alcohol <=> Guaiacyl lignin (R02596, EC 1.11.1.21). Catalysed by catalase-peroxidase: katG.
- 4-Coumaryl alcohol <=> p-Hydroxyphenyl lignin (R04007, EC 1.11.1.21). Catalysed by catalase-peroxidase: katG.
- Dimethylallyl diphosphate <=> tRNA containing 6-isopentenyladenosine. Dimethylallyl diphosphate + tRNA adenine <=> Diphosphate + tRNA containing 6-isopentenyladenosine (R01122, EC 2.5.1.75). Catalysed by tRNA dimethylallyltransferase: miaA (P3875_08550).
- L-Valine <=> 3-Methyl-2-oxobutanoic acid. L-Valine + H2O + NAD+ <=> 3-Methyl-2-oxobutanoic acid + Ammonia + NADH + H+ (R01434, EC 1.4.1.9). Catalysed by leucine dehydrogenase: P3875_03890.
- L-Isoleucine <=> (S)-3-Methyl-2-oxopentanoic acid. L-Isoleucine + NAD+ + H2O <=> (S)-3-Methyl-2-oxopentanoic acid + Ammonia + NADH + H+ (R02196, EC 1.4.1.9). Catalysed by leucine dehydrogenase: P3875_03890.
- 2-Oxoglutarate <=> Succinyl-CoA. 2-Oxoglutarate + CoA + NAD+ <=> Succinyl-CoA + CO2 + NADH + H+ (R08549, EC 1.2.1.105). Catalysed by 2-oxoglutarate dehydrogenase E1 component: P3875_01070; dihydrolipoyl dehydrogenase: lpdA; 2-oxoglutarate dehydrogenase E2 component (dihydrolipoamide succinyltransferase): odhB (P3875_01075), P3875_07615.
- Uroporphyrinogen I <=> Coproporphyrinogen I. Uroporphyrinogen I <=> Coproporphyrinogen I + 4 CO2 (R04972, EC 4.1.1.37). Catalysed by uroporphyrinogen decarboxylase: hemE.
- Heme <=> Heme O. Heme + H2O + trans,trans-Farnesyl diphosphate <=> Heme O + Diphosphate (R07411, EC 2.5.1.141). Catalysed by heme o synthase: cyoE (P3875_03805).
- Heme O <=> Heme A. Heme O + H2O + 2 Acceptor <=> Heme A + 2 Reduced acceptor (R07412, EC 1.17.99.9). Catalysed by heme a synthase: P3875_07485.
- 3-Phospho-D-glycerate <=> 3-Phospho-D-glyceroyl phosphate. ATP + 3-Phospho-D-glycerate <=> ADP + 3-Phospho-D-glyceroyl phosphate (R01512, EC 2.7.2.3). Catalysed by phosphoglycerate kinase: P3875_00370.
- L-Serine <=> Pyruvate. L-Serine <=> Pyruvate + Ammonia (R00220, EC 4.3.1.17). Catalysed by L-serine dehydratase: P3875_00265.
- O-Phospho-L-serine <=> 3-Phosphonooxypyruvate. O-Phospho-L-serine + 2-Oxoglutarate <=> 3-Phosphonooxypyruvate + L-Glutamate (R04173, EC 2.6.1.52). Catalysed by phosphoserine aminotransferase: serC (P3875_07715).
- L-Serine <=> L-Cysteine. L-Serine + Hydrogen sulfide <=> L-Cysteine + H2O (R00891, EC 4.2.1.22). Catalysed by cystathionine beta-synthase: P3875_01595, P3875_11185.
- L-Serine <=> L-Cystathionine. L-Serine + L-Homocysteine <=> L-Cystathionine + H2O (R01290, EC 4.2.1.22). Catalysed by cystathionine beta-synthase: P3875_01595, P3875_11185.
- L-Cystathionine <=> L-Homocysteine. L-Cystathionine + H2O <=> L-Homocysteine + Ammonia + Pyruvate (R01286, EC 4.4.1.13). Catalysed by cysteine-S-conjugate beta-lyase: P3875_08825.
- L-Homocysteine <=> L-Methionine. 5-Methyltetrahydrofolate + L-Homocysteine <=> Tetrahydrofolate + L-Methionine (R00946, EC 2.1.1.13). Catalysed by 5-methyltetrahydrofolate--homocysteine methyltransferase: metH (P3875_00780).
- 2-Oxo-5-methylthiopentanoic acid <=> Homomethionine. 2-Oxo-5-methylthiopentanoic acid + L-Amino acid <=> Homomethionine + 2-Oxo acid (R08622, EC 2.6.1.-). Catalysed by branched-chain amino acid aminotransferase: P3875_04340, P3875_06010.
- 2-Phospho-D-glycerate <=> Phosphoenolpyruvate. 2-Phospho-D-glycerate <=> Phosphoenolpyruvate + H2O (R00658, EC 4.2.1.11). Catalysed by enolase 1/2/3: eno (P3875_11900).
- 2-Phospho-D-glycerate <=> 3-Phospho-D-glycerate (R01518, EC 5.4.2.12). Catalysed by 2,3-bisphosphoglycerate-independent phosphoglycerate mutase: gpmI (P3875_05235).
- Ammonia <=> L-Glutamine. L-Glutamine + H2O <=> L-Glutamate + Ammonia (R00256, EC 3.5.1.2, 6.3.5.5). Catalysed by glutaminase: glsA (P3875_11445); carbamoyl-phosphate synthase large subunit: carB; carbamoyl-phosphate synthase small subunit: carA.
- L-Proline <=> (S)-1-Pyrroline-5-carboxylate. L-Proline + Quinone <=> (S)-1-Pyrroline-5-carboxylate + Hydroquinone (R01253, EC 1.5.5.2). Catalysed by proline dehydrogenase: P3875_00690.
- CDP-diacylglycerol <=> Phosphatidylserine. CDP-diacylglycerol + L-Serine <=> CMP + Phosphatidylserine (R01800, EC 2.7.8.8). Catalysed by CDP-diacylglycerol---serine O-phosphatidyltransferase: P3875_04770.
- Phosphatidylserine <=> Phosphatidylethanolamine. Phosphatidylserine <=> Phosphatidylethanolamine + CO2 (R02055, EC 4.1.1.65). Catalysed by phosphatidylserine decarboxylase: P3875_04685.
- Phosphatidate <=> CDP-diacylglycerol. CTP + Phosphatidate <=> Diphosphate + CDP-diacylglycerol (R01799, EC 2.7.7.41). Catalysed by phosphatidate cytidylyltransferase: P3875_04690.
- Phosphatidate <=> 1-Acyl-sn-glycerol 3-phosphate. Phosphatidate + CoA <=> 1-Acyl-sn-glycerol 3-phosphate + Acyl-CoA (R02241, EC 2.3.1.51). Catalysed by 1-acyl-sn-glycerol-3-phosphate acyltransferase: P3875_09055, P3875_10950.
- 1,2-Diacyl-sn-glycerol <=> Phosphatidate. ATP + 1,2-Diacyl-sn-glycerol <=> ADP + Phosphatidate (R02240, EC 2.7.1.107). Catalysed by diacylglycerol kinase (ATP): P3875_00665.
- ADP <=> ATP. ATP + NDP <=> ADP + Nucleoside triphosphate (R00331, EC 2.7.4.6). Catalysed by nucleoside-diphosphate kinase: P3875_05480.
- L-Ornithine <=> L-Glutamate 5-semialdehyde. L-Ornithine + 2-Oxoglutarate <=> L-Glutamate 5-semialdehyde + L-Glutamate (R00667, EC 2.6.1.13). Catalysed by ornithine--oxo-acid transaminase: rocD (P3875_08010).
- S-Adenosylmethioninamine + Putrescine <=> Spermidine. S-Adenosylmethioninamine + Putrescine <=> 5'-Methylthioadenosine + Spermidine (R01920, EC 2.5.1.16). Catalysed by spermidine synthase: P3875_03050.
- sn-Glycerol 3-phosphate <=> Glycerone phosphate. sn-Glycerol 3-phosphate + NAD+ <=> Glycerone phosphate + NADH + H+ (R00842, EC 1.1.1.94). Catalysed by glycerol-3-phosphate dehydrogenase (NAD(P)+): P3875_09805.
- sn-Glycerol 3-phosphate <=> Glycerone phosphate. sn-Glycerol 3-phosphate + NADP+ <=> Glycerone phosphate + NADPH + H+ (R00844, EC 1.1.1.94). Catalysed by glycerol-3-phosphate dehydrogenase (NAD(P)+): P3875_09805.
- D-Ribulose 5-phosphate <=> D-Xylulose 5-phosphate (R01529, EC 5.1.3.1). Catalysed by ribulose-phosphate 3-epimerase: rpe (P3875_10610).
- 2-Polyprenyl-6-methoxy-1,4-benzoquinone <=> 2-Polyprenyl-3-methyl-6-methoxy-1,4-benzoquinone. 2-Polyprenyl-6-methoxy-1,4-benzoquinone + S-Adenosyl-L-methionine <=> 2-Polyprenyl-3-methyl-6-methoxy-1,4-benzoquinone + S-Adenosyl-L-homocysteine (R08774). Catalysed by demethylmenaquinone methyltransferase / 2-methoxy-6-polyprenyl-1,4-benzoquinol methylase: ubiE.
- D-Fructose 6-phosphate <=> D-Fructose 1,6-bisphosphate. ATP + D-Fructose 6-phosphate <=> ADP + D-Fructose 1,6-bisphosphate (R00756, EC 2.7.1.11). Catalysed by 6-phosphofructokinase 1: pfkA (P3875_07940).
- D-Fructose 1,6-bisphosphate <=> Glycerone phosphate + D-Glyceraldehyde 3-phosphate (R01068, EC 4.1.2.13). Catalysed by fructose-bisphosphate aldolase, class II: fbaA (P3875_00945).
- D-Glyceraldehyde 3-phosphate <=> Glycerone phosphate (R01015, EC 5.3.1.1). Catalysed by triosephosphate isomerase (TIM): tpiA (P3875_01350).
- D-Glyceraldehyde 3-phosphate <=> 3-Phospho-D-glyceroyl phosphate. D-Glyceraldehyde 3-phosphate + Orthophosphate + NAD+ <=> 3-Phospho-D-glyceroyl phosphate + NADH + H+ (R01061, EC 1.2.1.12). Catalysed by glyceraldehyde 3-phosphate dehydrogenase (phosphorylating): P3875_04470, gap (P3875_05835), gap (P3875_07935).
- D-Glyceraldehyde 3-phosphate + D-Fructose 6-phosphate <=> D-Erythrose 4-phosphate + D-Xylulose 5-phosphate. D-Fructose 6-phosphate + D-Glyceraldehyde 3-phosphate <=> D-Erythrose 4-phosphate + D-Xylulose 5-phosphate (R01067, EC 2.2.1.1). Catalysed by transketolase: P3875_06410, P3875_06415.
- D-Glyceraldehyde 3-phosphate + Sedoheptulose 7-phosphate <=> D-Xylulose 5-phosphate + D-Ribose 5-phosphate. Sedoheptulose 7-phosphate + D-Glyceraldehyde 3-phosphate <=> D-Ribose 5-phosphate + D-Xylulose 5-phosphate (R01641, EC 2.2.1.1). Catalysed by transketolase: P3875_06410, P3875_06415.
- D-Ribose 5-phosphate <=> 5-Phospho-alpha-D-ribose 1-diphosphate. ATP + D-Ribose 5-phosphate <=> AMP + 5-Phospho-alpha-D-ribose 1-diphosphate (R01049, EC 2.7.6.1). Catalysed by ribose-phosphate pyrophosphokinase: P3875_10060.
- D-Ribose 5-phosphate <=> D-Ribulose 5-phosphate (R01056, EC 5.3.1.6). Catalysed by ribose 5-phosphate isomerase B: rpiB (P3875_09455).
- D-Glyceraldehyde 3-phosphate + Sedoheptulose 7-phosphate <=> D-Erythrose 4-phosphate + D-Fructose 6-phosphate. Sedoheptulose 7-phosphate + D-Glyceraldehyde 3-phosphate <=> D-Erythrose 4-phosphate + D-Fructose 6-phosphate (R08575, EC 2.2.1.2). Catalysed by transaldolase: fsa (P3875_06370).
- D-Fructose 6-phosphate <=> D-Fructose 1,6-bisphosphate. D-Fructose 1,6-bisphosphate + H2O <=> D-Fructose 6-phosphate + Orthophosphate (R00762, EC 3.1.3.11). Catalysed by fructose-1,6-bisphosphatase I: fbp (P3875_02365).
- 2-Oxoadipate <=> Glutaryl-CoA. 2-Oxoadipate + CoA + NAD+ <=> Glutaryl-CoA + CO2 + NADH + H+ (R01933, EC 1.2.1.-). Catalysed by dihydrolipoyl dehydrogenase: lpdA; 2-oxoglutarate dehydrogenase E2 component (dihydrolipoamide succinyltransferase): odhB, P3875_07615.
- Glutaryl-CoA <=> Crotonoyl-CoA. Glutaryl-CoA + Electron-transferring flavoprotein <=> Crotonoyl-CoA + Reduced electron-transferring flavoprotein + CO2 (R02488, EC 1.3.8.6). Catalysed by glutaryl-CoA dehydrogenase: P3875_03235.
- S-Adenosyl-L-methionine <=> S-Adenosylmethioninamine. S-Adenosyl-L-methionine + H+ <=> S-Adenosylmethioninamine + CO2 (R00178, EC 4.1.1.50). Catalysed by S-adenosylmethionine decarboxylase: P3875_03035.
- L-Arginine <=> Agmatine. L-Arginine <=> Agmatine + CO2 (R00566, EC 4.1.1.19). Catalysed by arginine decarboxylase: P3875_00700.
- Agmatine <=> Putrescine. Agmatine + H2O <=> Putrescine + Urea (R01157, EC 3.5.3.11). Catalysed by agmatinase: P3875_07500.
- Propanoyl-CoA <=> (S)-Methylmalonyl-CoA. ATP + Propanoyl-CoA + HCO3- <=> ADP + Orthophosphate + (S)-Methylmalonyl-CoA (R01859, EC 6.4.1.3). Catalysed by propionyl-CoA carboxylase beta subunit: P3875_08935.
- Isocitrate <=> Oxalosuccinate. Isocitrate + NADP+ <=> Oxalosuccinate + NADPH + H+ (R01899, EC 1.1.1.42). Catalysed by isocitrate dehydrogenase: P3875_08235.
- Oxalosuccinate <=> 2-Oxoglutarate. Oxalosuccinate <=> 2-Oxoglutarate + CO2 (R00268, EC 1.1.1.42). Catalysed by isocitrate dehydrogenase: P3875_08235.
- (S)-Malate <=> Oxaloacetate. (S)-Malate + Quinone <=> Oxaloacetate + Hydroquinone (R00361, EC 1.1.5.4). Catalysed by malate dehydrogenase (quinone): mqo (P3875_07965).
- (S)-Malate <=> Fumarate. (S)-Malate <=> Fumarate + H2O (R01082, EC 4.2.1.2). Catalysed by fumarate hydratase, class I: P3875_11110; fumarate hydratase, class II: fumC (P3875_01515).
- D-Glucose 1-phosphate <=> alpha-D-Glucose 6-phosphate (R00959, EC 5.4.2.2). Catalysed by phosphoglucomutase: P3875_05535.
- alpha-D-Glucose 6-phosphate <=> beta-D-Glucose 6-phosphate (R02739, EC 5.3.1.9). Catalysed by glucose-6-phosphate isomerase: pgi (P3875_09965).
- alpha-D-Glucose 6-phosphate <=> beta-D-Fructose 6-phosphate (R02740, EC 5.3.1.9). Catalysed by glucose-6-phosphate isomerase: pgi.
- alpha-D-Glucose 6-phosphate <=> D-Fructose 6-phosphate (R13199, EC 5.3.1.9). Catalysed by glucose-6-phosphate isomerase: pgi.
- D-Glucose 1-phosphate <=> D-Glucose 6-phosphate (R08639, EC 5.4.2.2). Catalysed by phosphoglucomutase: P3875_05535.
- D-Glucose 6-phosphate <=> D-Fructose 6-phosphate (R00771, EC 5.3.1.9). Catalysed by glucose-6-phosphate isomerase: pgi.
- Succinate <=> Succinyl-CoA. ATP + Succinate + CoA <=> ADP + Orthophosphate + Succinyl-CoA (R00405, EC 6.2.1.5). Catalysed by succinyl-CoA synthetase alpha subunit: sucD (P3875_05675); succinyl-CoA synthetase beta subunit: sucC (P3875_08495).
- Succinate <=> Fumarate. Quinone + Succinate <=> Hydroquinone + Fumarate (R02164, EC 1.3.5.1). Catalysed by succinate dehydrogenase flavoprotein subunit: P3875_10150; succinate dehydrogenase iron-sulfur subunit: P3875_10160; succinate dehydrogenase cytochrome b subunit: P3875_10145.
- Links Echinenone and 3'-Hydroxyechinenone. Echinenone + 2 Reduced ferredoxin + H+ + Oxygen <=> 3'-Hydroxyechinenone + 2 Oxidized ferredoxin + H2O (R07561, EC 1.14.15.24). Catalysed by beta-carotene 3-hydroxylase: P3875_10350.
- Links 3'-Hydroxyechinenone and Adonixanthin. 3'-Hydroxyechinenone + 2 Reduced ferredoxin + H+ + Oxygen <=> Adonixanthin + 2 Oxidized ferredoxin + H2O (R07569, EC 1.14.15.24). Catalysed by beta-carotene 3-hydroxylase: P3875_10350.
- Echinenone <=> 3-Hydroxyechinenone. Echinenone + 2 Reduced ferredoxin + H+ + Oxygen <=> 3-Hydroxyechinenone + 2 Oxidized ferredoxin + H2O (R07562, EC 1.14.15.24). Catalysed by beta-carotene 3-hydroxylase: P3875_10350.
- 3-Hydroxyechinenone <=> Adonixanthin. 3-Hydroxyechinenone + 2 Reduced ferredoxin + H+ + Oxygen <=> Adonixanthin + 2 Oxidized ferredoxin + H2O (R07570, EC 1.14.15.24). Catalysed by beta-carotene 3-hydroxylase: P3875_10350.
- Fe-coproporphyrin III <=> Coproporphyrin III. Fe-coproporphyrin III + 2 H+ <=> Coproporphyrin III + Fe2+ (R11329, EC 4.99.1.9). Catalysed by protoporphyrin/coproporphyrin ferrochelatase: hemH.
- Aminofructose 6-phosphate <=> Iminoerythrose 4-phosphate. Aminofructose 6-phosphate + D-Ribose 5-phosphate <=> Iminoerythrose 4-phosphate + Sedoheptulose 7-phosphate (R06590, EC 2.2.1.1). Catalysed by transketolase: P3875_06410, P3875_06415.
- AMP <=> ADP. ATP + AMP <=> 2 ADP (R00127, EC 2.7.4.3). Catalysed by adenylate kinase: P3875_11545.
- IMP <=> 1-(5'-Phosphoribosyl)-5-formamido-4-imidazolecarboxamide. IMP + H2O <=> 1-(5'-Phosphoribosyl)-5-formamido-4-imidazolecarboxamide (R01127, EC 3.5.4.10). Catalysed by phosphoribosylaminoimidazolecarboxamide formyltransferase / IMP cyclohydrolase: purH (P3875_04980).
- IMP <=> Xanthosine 5'-phosphate. IMP + NAD+ + H2O <=> Xanthosine 5'-phosphate + NADH + H+ (R01130, EC 1.1.1.205). Catalysed by IMP dehydrogenase: guaB (P3875_01570).
- Xanthosine 5'-phosphate <=> Xanthine. Xanthosine 5'-phosphate + Diphosphate <=> Xanthine + 5-Phospho-alpha-D-ribose 1-diphosphate (R02142, EC 2.4.2.8). Catalysed by hypoxanthine phosphoribosyltransferase: hpt (P3875_11540).
- Xanthosine 5'-phosphate <=> Xanthosine. Xanthosine 5'-phosphate + H2O <=> Xanthosine + Orthophosphate (R02719, EC 3.1.3.5). Catalysed by 5'-nucleotidase: P3875_08160; 5'/3'-nucleotidase: surE (P3875_12085).
- L-Asparagine <=> L-Aspartate. L-Asparagine + H2O <=> L-Aspartate + Ammonia (R00485, EC 3.5.1.1). Catalysed by L-asparaginase: P3875_09595.
- N-Acetylornithine <=> L-Ornithine. N-Acetylornithine + H2O <=> Acetate + L-Ornithine (R00669, EC 3.5.1.16). Catalysed by acetylornithine deacetylase: P3875_09660.
- Ethanol <=> Acetaldehyde. Ethanol + NADP+ <=> Acetaldehyde + NADPH + H+ (R00746, EC 1.1.1.2). Catalysed by alcohol dehydrogenase (NADP+): P3875_10435.
- 5-Phosphoribosylamine <=> 5-Phospho-alpha-D-ribose 1-diphosphate. 5-Phosphoribosylamine + Diphosphate + L-Glutamate <=> L-Glutamine + 5-Phospho-alpha-D-ribose 1-diphosphate + H2O (R01072, EC 2.4.2.14). Catalysed by amidophosphoribosyltransferase: P3875_10115.
- L-Leucine <=> 4-Methyl-2-oxopentanoate. L-Leucine + H2O + NAD+ <=> 4-Methyl-2-oxopentanoate + Ammonia + NADH + H+ (R01088, EC 1.4.1.9). Catalysed by leucine dehydrogenase: P3875_03890.
- L-Leucine <=> 4-Methyl-2-oxopentanoate. L-Leucine + 2-Oxoglutarate <=> 4-Methyl-2-oxopentanoate + L-Glutamate (R01090, EC 2.6.1.42). Catalysed by branched-chain amino acid aminotransferase: P3875_04340, P3875_06010.
- Butanoyl-CoA <=> Crotonoyl-CoA. Butanoyl-CoA + NAD+ <=> Crotonoyl-CoA + NADH + H+ (R01171, EC 1.3.1.44). Catalysed by enoyl-[acyl-carrier protein] reductase / trans-2-enoyl-CoA reductase (NAD+): P3875_04765.
- N-Acetylornithine <=> N-Acetyl-L-glutamate 5-semialdehyde. N-Acetylornithine + 2-Oxoglutarate <=> N-Acetyl-L-glutamate 5-semialdehyde + L-Glutamate (R02283, EC 2.6.1.11). Catalysed by acetylornithine/N-succinyldiaminopimelate aminotransferase: P3875_08310.
- (S)-3-Hydroxybutanoyl-CoA <=> Crotonoyl-CoA. (S)-3-Hydroxybutanoyl-CoA <=> Crotonoyl-CoA + H2O (R03026, EC 4.2.1.150). Catalysed by short-chain-enoyl-CoA hydratase: P3875_02860.
- 5-Phosphoribosylamine <=> 5'-Phosphoribosylglycinamide. ATP + 5-Phosphoribosylamine + Glycine <=> ADP + Orthophosphate + 5'-Phosphoribosylglycinamide (R04144, EC 6.3.4.13). Catalysed by phosphoribosylamine---glycine ligase: purD (P3875_09550).
- 5'-Phosphoribosylglycinamide <=> 5'-Phosphoribosyl-N-formylglycinamide. 10-Formyltetrahydrofolate + 5'-Phosphoribosylglycinamide <=> Tetrahydrofolate + 5'-Phosphoribosyl-N-formylglycinamide (R04325, EC 2.1.2.2). Catalysed by phosphoribosylglycinamide formyltransferase 1: P3875_10095.
- 5'-Phosphoribosyl-N-formylglycinamide <=> 2-(Formamido)-N1-(5'-phosphoribosyl)acetamidine. ATP + 5'-Phosphoribosyl-N-formylglycinamide + L-Glutamine + H2O <=> ADP + Orthophosphate + 2-(Formamido)-N1-(5'-phosphoribosyl)acetamidine + L-Glutamate (R04463, EC 6.3.5.3). Catalysed by phosphoribosylformylglycinamidine synthase: purL (P3875_04870).
- 2-(Formamido)-N1-(5'-phosphoribosyl)acetamidine <=> Aminoimidazole ribotide. ATP + 2-(Formamido)-N1-(5'-phosphoribosyl)acetamidine <=> ADP + Orthophosphate + Aminoimidazole ribotide (R04208, EC 6.3.3.1). Catalysed by phosphoribosylformylglycinamidine cyclo-ligase: P3875_07975.
- Aminoimidazole ribotide <=> 5-Carboxyamino-1-(5-phospho-D-ribosyl)imidazole. ATP + Aminoimidazole ribotide + HCO3- <=> ADP + Orthophosphate + 5-Carboxyamino-1-(5-phospho-D-ribosyl)imidazole (R07404, EC 6.3.4.18). Catalysed by 5-(carboxyamino)imidazole ribonucleotide synthase: P3875_11530.
- 5-Carboxyamino-1-(5-phospho-D-ribosyl)imidazole <=> 1-(5-Phospho-D-ribosyl)-5-amino-4-imidazolecarboxylate (R07405, EC 5.4.99.18). Catalysed by 5-(carboxyamino)imidazole ribonucleotide mutase: purE (P3875_11515).
- 1-(5-Phospho-D-ribosyl)-5-amino-4-imidazolecarboxylate <=> 1-(5'-Phosphoribosyl)-5-amino-4-(N-succinocarboxamide)-imidazole. ATP + 1-(5-Phospho-D-ribosyl)-5-amino-4-imidazolecarboxylate + L-Aspartate <=> ADP + Orthophosphate + 1-(5'-Phosphoribosyl)-5-amino-4-(N-succinocarboxamide)-imidazole (R04591, EC 6.3.2.6). Catalysed by phosphoribosylaminoimidazole-succinocarboxamide synthase: P3875_07770.
- 1-(5'-Phosphoribosyl)-5-amino-4-(N-succinocarboxamide)-imidazole <=> 1-(5'-Phosphoribosyl)-5-amino-4-imidazolecarboxamide. 1-(5'-Phosphoribosyl)-5-amino-4-(N-succinocarboxamide)-imidazole <=> Fumarate + 1-(5'-Phosphoribosyl)-5-amino-4-imidazolecarboxamide (R04559, EC 4.3.2.2). Catalysed by adenylosuccinate lyase: purB (P3875_05800).
- 1-(5'-Phosphoribosyl)-5-amino-4-imidazolecarboxamide <=> 1-(5'-Phosphoribosyl)-5-formamido-4-imidazolecarboxamide. 10-Formyltetrahydrofolate + 1-(5'-Phosphoribosyl)-5-amino-4-imidazolecarboxamide <=> Tetrahydrofolate + 1-(5'-Phosphoribosyl)-5-formamido-4-imidazolecarboxamide (R04560, EC 2.1.2.3). Catalysed by phosphoribosylaminoimidazolecarboxamide formyltransferase / IMP cyclohydrolase: purH.
- 2-Octaprenyl-6-methoxy-1,4-benzoquinone <=> 2-Octaprenyl-3-methyl-6-methoxy-1,4-benzoquinone. 2-Octaprenyl-6-methoxy-1,4-benzoquinone + S-Adenosyl-L-methionine <=> 2-Octaprenyl-3-methyl-6-methoxy-1,4-benzoquinone + S-Adenosyl-L-homocysteine (R04990). Catalysed by demethylmenaquinone methyltransferase / 2-methoxy-6-polyprenyl-1,4-benzoquinol methylase: ubiE.
- (S)-3-Methyl-2-oxopentanoic acid + Enzyme N6-(lipoyl)lysine <=> [Dihydrolipoyllysine-residue (2-methylpropanoyl)transferase] S-(2-methylbutanoyl)dihydrolipoyllysine + CO2 (R04225, EC 1.2.4.4). Catalysed by 2-oxoisovalerate dehydrogenase E1 component: P3875_07765.
- Enzyme N6-(dihydrolipoyl)lysine + NAD+ <=> Enzyme N6-(lipoyl)lysine + NADH + H+ (R07618, EC 1.8.1.4). Catalysed by dihydrolipoyl dehydrogenase: lpdA.

Other genes on the map
- P3875_07900: rhodanese-like domain-containing protein [K02439; EC 2.8.1.1]

This pathway is Biosynthesis of secondary metabolites - Myroides sp. JBRI-B21084.
KEGG pathway mcla01110

Modules complete in this genome
- C10-C20 isoprenoid biosynthesis, bacteria (M00364)
- Heme biosynthesis, plants and bacteria, glutamate => heme (M00121)
- dTDP-L-Rha biosynthesis, Glc-1P => dTDP-L-Rha (M00793)

Related pathways
- Glycolysis / Gluconeogenesis; Citrate cycle (TCA cycle); Pentose phosphate pathway; Ubiquinone and other terpenoid-quinone biosynthesis; Arginine biosynthesis; Purine metabolism; Alanine, aspartate and glutamate metabolism; Glycine, serine and threonine metabolism; Monobactam biosynthesis; Cysteine and methionine metabolism; Valine, leucine and isoleucine degradation; Valine, leucine and isoleucine biosynthesis; Lysine biosynthesis; Histidine metabolism; Tryptophan metabolism; Phenylalanine, tyrosine and tryptophan biosynthesis; Cyanoamino acid metabolism; Starch and sucrose metabolism; Streptomycin biosynthesis; Polyketide sugar unit biosynthesis; Acarbose and validamycin biosynthesis; Glycerophospholipid metabolism; alpha-Linolenic acid metabolism; Glyoxylate and dicarboxylate metabolism; Butanoate metabolism; Riboflavin metabolism; Pantothenate and CoA biosynthesis; Porphyrin metabolism; Terpenoid backbone biosynthesis; Carotenoid biosynthesis
